Path2Models BMID000000141256: Novobiocin biosynthesis
Organism: Burkholderia sp. CCGE1001
2 reactions and 8 genes.
The model assigns no subsystems; reactions are grouped by the KEGG pathway of their KEGG reaction, so a group may be only a fragment of its pathway. Arrows are two-way because the pipeline did not curate directions.

1. L-tyrosine:2-oxoglutarate aminotransferase (MNXR32524_i), EC 2.6.1.1, 2.6.1.5, 2.6.1.57, 2.6.1.9
   2-oxoglutarate + L-tyrosine zwitterion <=> 3-(4-hydroxyphenyl)pyruvate + L-glutamate  (intracellular)
   Genes: BC1001_0297 or BC1001_2635 or BC1001_3198 or BC1001_1137 or BC1001_3702 or MetaCyc_GI28_3770_MONOMER
   KEGG R00734

2. Prephenate:NAD+ oxidoreductase(decarboxylating) (MNXR4402_i), EC 1.3.1.12, 1.3.1.43, 1.3.1.52
   prephenate + NAD(+) <=> NADH(2-) + CO(2) + 3-(4-hydroxyphenyl)pyruvate  (intracellular)
   Genes: BC1001_2634 or MetaCyc_GI28_2676_MONOMER
   KEGG R01728